D-Arginine and D-ornithine metabolism in an organism or community that the file does not name
Subsystem of bin11.fa_assembly.RAST.mdl (vicru93/Community-scale-metabolic-modelling-in-AD), a genome-scale metabolic model of an organism or community that the file does not name. It holds 3 reactions.
The model file names no subsystems; reactions are grouped by the subsystem or pathway that their identifiers have in BiGG, VMH, KEGG or MetaCyc, so a group may be only a fragment of its pathway.

reaction | equation | compartment | EC | gene rule | PMID
rxn02930_c0: D-threo-2,4-diaminopentanoate:NAD+ oxidoreductase (deaminating) | 2-Amino-4-oxopentanoate + NADH + NH3 + H+ -> H2O + NAD + 2,4-Diaminopentanoate | cytosol | 1.4.1.12 | - | -
rxn01780_c0: D-Ornithine 4,5-aminomutase | 2,4-Diaminopentanoate -> D-Ornithine | cytosol | 5.4.3.5 | - | -
rxn00472_c0: ornithine racemase | D-Ornithine -> Ornithine | cytosol | 5.1.1.10, 5.1.1.12, 5.1.1.9 | - | -